# Cardiolipin Biosynthesis CL(22:6(4Z,7Z,10Z,13Z,16Z,19Z)/14:0/22:6(4Z,7Z,10Z,13Z,16Z,19Z)/18:4(6Z,9Z,12Z,15Z)) (SMP0230125)

Organism: Homo sapiens
Category: Metabolite Pathway / Metabolic

## Summary
Cardiolipin (CL) is an important component of the inner mitochondrial membrane where it constitutes about 20% of the total lipid composition. It is essential for the optimal function of numerous enzymes that are involved in mitochondrial energy metabolism (Wikipedia). Cardiolipin biosynthesis occurs mainly in the mitochondria, but there also exists an alternative synthesis route for CDP-diacylglycerol that takes place in the endoplasmic reticulum. This second route may supplement this pathway. All membrane-localized enzymes are coloured dark green in the image. First, dihydroxyacetone phosphate (or glycerone phosphate) from glycolysis is used by the cytosolic enzyme glycerol-3-phosphate dehydrogenase [NAD(+)] to synthesize sn-glycerol 3-phosphate. Second, the mitochondrial outer membrane enzyme glycerol-3-phosphate acyltransferase esterifies an acyl-group to the sn-1 position of sn-glycerol 3-phosphate to form 1-acyl-sn-glycerol 3-phosphate (lysophosphatidic acid or LPA). Third, the enzyme 1-acyl-sn-glycerol-3-phosphate acyltransferase converts LPA into phosphatidic acid (PA or 1,2-diacyl-sn-glycerol 3-phosphate) by esterifying an acyl-group to the sn-2 position of the glycerol backbone. PA is then transferred to the inner mitochondrial membrane to continue cardiolipin synthesis. Fourth, magnesium-dependent phosphatidate cytidylyltransferase catalyzes the conversion of PA into CDP-diacylglycerol. Fifth, CDP-diacylglycerol--glycerol-3-phosphate 3-phosphatidyltransferase synthesizes phosphatidylglycerophosphate (PGP). Sixth, phosphatidylglycerophosphatase and protein-tyrosine phosphatase dephosphorylates PGP to form phosphatidylglycerol (PG). Last, cardiolipin synthase catalyzes the synthesis of cardiolipin by transferring a phosphatidyl group from a second CDP-diacylglycerol to PG. It requires a divalent metal cation cofactor.

## Reactions among these elements
1. Dihydroxyacetone phosphate + NADH => Glycerol 3-phosphate + NAD; catalyst: Glycerol-3-phosphate dehydrogenase [NAD(+)], cytoplasmic (GPD1)
2. Docosahexaenoyl-CoA + Glycerol 3-phosphate => Coenzyme A + LysoPA(22:6(4Z,7Z,10Z,13Z,16Z,19Z)/0:0); catalyst: Glycerol-3-phosphate acyltransferase (GPAM)

## Proteins
Glycerol-3-phosphate dehydrogenase [NAD(+)], cytoplasmic (GPD1, P21695); 1-Acyl-sn-glycerol-3-phosphate acyltransferase epsilon (AGPAT5, Q9NUQ2); Phosphatidate cytidylyltransferase 2 (CDS2, O95674); CDP-diacylglycerol--glycerol-3-phosphate 3-phosphatidyltransferase, mitochondrial (PGS1, Q32NB8); Phosphatidylglycerophosphatase and protein-tyrosine phosphatase 1 (PTPMT1, Q8WUK0); Cardiolipin synthase (CRLS1, Q9UJA2); Glycerol-3-phosphate acyltransferase

## Genes in the diagram
GPAM

## Metabolites
Coenzyme A; Cytidine monophosphate; Cytidine triphosphate; Dihydroxyacetone phosphate; Docosahexaenoyl-CoA; Glycerol 3-phosphate; Hydrogen Ion; LysoPA(22:6(4Z,7Z,10Z,13Z,16Z,19Z)/0:0); NAD; NADH; PA(22:6(4Z,7Z,10Z,13Z,16Z,19Z)/14:0); PG(16:0/16:0); Phosphate; Pyrophosphate; Tetradecanoyl-CoA ; Water

## References
PMID 16678169, PMID 21173190, PMID 22409430, PMID 18238778, PMID 24549054, PMID 7772607, PMID 14702039, PMID 17974005